GCA_029023785.1 (dienerlab/2026_strain_course): 3-methylbutanol biosynthesis (engineered)
Organism: an organism or community that the file does not name
18 reactions and 5 genes.

1. Ethanol:NAD+ oxidoreductase (rxn00543_c0), EC 1.1.1.1
   NAD + Ethanol <=> H+ + NADH + Acetaldehyde  (cytosol)
   Genes: CP118955_1_201 or CP118955_1_213 or CP118955_1_278
   KEGG R00754; MetaNetX MNXR95725

2. Glycerol:NAD+ oxidoreductase (rxn00763_c0), EC 1.1.1.1
   NAD + Glycerol <=> H+ + NADH + D-Glyceraldehyde  (cytosol)
   Genes: CP118955_1_1575 or CP118955_1_201 or CP118955_1_213 or CP118955_1_269 or CP118955_1_278
   KEGG R01036; MetaNetX MNXR95709

3. Retinol:NAD+ oxidoreductase (rxn01530_c0), EC 1.1.1.1
   NAD + Retinol <=> H+ + NADH + Retinal  (cytosol)
   Genes: CP118955_1_201 or CP118955_1_213 or CP118955_1_278
   KEGG R02124; MetaNetX MNXR103439

4. (R)-Mevalonate:NAD+ oxidoreductase (rxn01608_c0), EC 1.1.1.1
   NADH + Mevaldate => NAD + Mevalonic acid  (cytosol)
   Genes: CP118955_1_201 or CP118955_1_213 or CP118955_1_278
   KEGG R02246; MetaNetX MNXR107403

5. Propane-1,3-diol:NAD+ 1-oxidoreductase (rxn01710_c0), EC 1.1.1.1
   H+ + NADH + Propanal <=> NAD + Optal  (cytosol)
   Genes: CP118955_1_201 or CP118955_1_213 or CP118955_1_278
   KEGG R02377; MetaNetX MNXR95727

6. Phenylethylalcohol:NAD+ oxidoreductase (rxn01902_c0), EC 1.1.1.1
   NAD + 2-phenylethanol <=> H+ + NADH + alpha-Tolualdehyde  (cytosol)
   Genes: CP118955_1_201 or CP118955_1_213 or CP118955_1_278
   KEGG R02611; MetaNetX MNXR95722

7. 4-Hydroxyphenylethanol:NAD+ oxidoreductase (rxn02996_c0), EC 1.1.1.1
   NAD + Tyrosol <=> H+ + NADH + 4-Hydroxyphenylacetaldehyde  (cytosol)
   Genes: CP118955_1_201 or CP118955_1_213 or CP118955_1_278
   KEGG R04304; MetaNetX MNXR108795

8. rxn03282 (rxn03282_c0), EC 1.1.1.1
   NAD + 5beta-Cholestane-3alpha,7alpha,26-triol <=> H+ + NADH + 3alpha,7alpha-Dihydroxy-5beta-cholestan-26-al  (cytosol)
   Genes: CP118955_1_201 or CP118955_1_213 or CP118955_1_278
   KEGG R04805; MetaNetX MNXR109129

9. 3,4-Dihydroxyphenylethyleneglycol:NAD+ oxidoreductase (rxn03333_c0), EC 1.1.1.1
   NAD + 3,4-Dihydroxyphenylethyleneglycol <=> H+ + NADH + 3,4-Dihydroxymandelaldehyde  (cytosol)
   Genes: CP118955_1_201 or CP118955_1_213 or CP118955_1_278
   KEGG R04880; MetaNetX MNXR94833

10. 3-Methylbutanol:NAD(P) oxidoreductase (rxn03955_c0), EC 1.1.1.1
   NAD + Isoamyl alcohol <=> H+ + NADH + 3-Methylbutanal  (cytosol)
   Genes: CP118955_1_201 or CP118955_1_213 or CP118955_1_278
   MetaNetX MNXR95720

11. 1-hydroxymethylnaphthalene:NAD+ oxidoreductase (rxn04726_c0), EC 1.1.1.1
   NAD + 1-Naphthalenemethanol <=> H+ + NADH + 1-Naphthaldehyde  (cytosol)
   Genes: CP118955_1_201 or CP118955_1_213 or CP118955_1_278
   KEGG R06917; MetaNetX MNXR110642

12. (2-naphthyl)methanol:NAD+ oxidoreductase (rxn04736_c0), EC 1.1.1.1
   NAD + (2-Naphthyl)methanol <=> H+ + NADH + 2-Naphthaldehyde  (cytosol)
   Genes: CP118955_1_201 or CP118955_1_213 or CP118955_1_278
   KEGG R06927; MetaNetX MNXR110652

13. Trichloroethanol:NAD+ oxidoreductase (rxn04908_c0), EC 1.1.1.1
   H+ + NADH + Chloral hydrate => H2O + NAD + Trichloroethanol  (cytosol)
   Genes: CP118955_1_201 or CP118955_1_213 or CP118955_1_278
   KEGG R07105; MetaNetX MNXR110813

14. alcophosphamide:NAD+ oxidoreductase (rxn11809_c0), EC 1.1.1.1
   H+ + NADH + Aldophosphamide <=> NAD + Alcophosphamide  (cytosol)
   Genes: CP118955_1_201 or CP118955_1_213 or CP118955_1_278
   KEGG R08281; MetaNetX MNXR111836

15. 2-phenyl-1,3-propanediol monocarbamate:NAD+ oxidoreductase (rxn11834_c0), EC 1.1.1.1
   NAD + 2-Phenyl-1,3-propanediol monocarbamate <=> H+ + NADH + 3-Carbamoyl-2-phenylpropionaldehyde  (cytosol)
   Genes: CP118955_1_201 or CP118955_1_213 or CP118955_1_278
   KEGG R08306; MetaNetX MNXR111858

16. 4-hydroxy-5-phenyltetrahydro-1,3-oxazin-2-one:NAD+ oxidoreductase (rxn11838_c0), EC 1.1.1.1
   NAD + 4-Hydroxy-5-phenyltetrahydro-1,3-oxazin-2-one <=> H+ + NADH + 5-Phenyl-1,3-oxazinane-2,4-dione  (cytosol)
   Genes: CP118955_1_201 or CP118955_1_213 or CP118955_1_278
   KEGG R08310; MetaNetX MNXR111862

17. trans-3-Chloro-2-propene-1-ol:NAD+ oxidoreductase (rxn14054_c0), EC 1.1.1.1
   NAD + trans-3-Chloro-2-propene-1-ol <=> H+ + NADH + 3-Chloroallyl aldehyde  (cytosol)
   Genes: CP118955_1_201 or CP118955_1_213 or CP118955_1_278
   KEGG R05233; MetaNetX MNXR109409

18. cis-3-Chloro-2-propene-1-ol:NAD+ oxidoreductase (rxn14089_c0), EC 1.1.1.1
   NAD + cis-3-Chloro-2-propene-1-ol <=> H+ + NADH + cis-3-Chloroallyl aldehyde  (cytosol)
   Genes: CP118955_1_201 or CP118955_1_213 or CP118955_1_278
   KEGG R05234; MetaNetX MNXR109410